A KEGG organism pathway
Organism: Ignatzschineria rhizosphaerae (Prokaryotes > Bacteria > other Gammaproteobacteria > Ignatzschineria)
Genes are placed on KEGG's reference pathway by orthology. The organism may not use every step.
Only part of this genome's gene assignments is listed here.

Reactions:
  Thiosulfate => Tetrathionate. 2 Thiosulfate + 2 Ferricytochrome c <=> Tetrathionate + 2 Ferrocytochrome c (R00029, EC 1.8.2.2). Catalysed by thiosulfate dehydrogenase: MMG00_06355, MMG00_07485.
  Hydrogen sulfide => L-Cysteine. O-Acetyl-L-serine + Hydrogen sulfide <=> L-Cysteine + Acetate (R00897, EC 2.5.1.47). Catalysed by cysteine synthase: cysK (MMG00_11060).
  Links Tetrathionate and Thiosulfate. Tetrathionate + 2 e- <=> 2 Thiosulfate (R10150). Catalysed by tetrathionate reductase subunit A: ttrA (MMG00_01905); tetrathionate reductase subunit B: ttrB (MMG00_01895); tetrathionate reductase subunit C: nrfD (MMG00_01900).

This pathway is Sulfur cycle - Ignatzschineria rhizosphaerae.
KEGG pathway ign01320
Class: Pathway map

Sulfur is one of the six most common chemical elements CHNOPS that constitute living organisms. This map shows a biogeochemical cycle of sulfur compounds and how different microorganisms are responsible for chemical transformations under different environments including atmospheric, hydrospheric and lithospheric environments. Details of chemical reactions and responsible enzymes are shown in map00920 for Sulfur metabolism. Here chemical transformations are represented by KEGG modules, including sulfur reduction from elemental sulfur to hydrogen sulfide by sulfur-reducing bacteria and archaea, sulfide oxidation from hydrogen sulfide to elemental sulfur by sulfur-oxidizing phototrophs, sulfur oxidataion from thiosulfate to sulfate by sulfur-oxidizing chemotrophs, dissimilatory sulfate reduction by sulfate-reducing bacteria and archaea, and assimilatory sulfate reduction by both prokaryotes and eukaryotes excluding animals.

Modules complete in this genome:
  Cysteine biosynthesis, serine => cysteine (M00021)
